Corynebacterium_glutamicum_ATCC_13032_SEED_model (yw595/SEED): Pyruvate metabolism II: acetyl-CoA, acetogenesis from pyruvate
Organism: Corynebacterium glutamicum ATCC 13032
3 reactions and 3 genes.

- Lipoamide + 2-Hydroxyethyl-ThPP <-> TPP + S-Acetyldihydrolipoamide in the cytosol. 2-(alpha-Hydroxyethyl)thiamine diphosphate:lipoamide (EC 1.2.4.1), encoded by peg.2140.
- H2O + NAD + Acetaldehyde -> NADH + Acetate + 2 H+ in the cytosol. Acetaldehyde:NAD+ oxidoreductase (EC 1.2.1.5), encoded by peg.1879.
- H2O + Acetylphosphate -> Phosphate + Acetate + 2 H+ in the cytosol. Acetyl phosphate phosphohydrolase (EC 3.6.1.7), encoded by peg.1726.

Genes: peg.2140, peg.1879, peg.1726